A KEGG organism pathway
Organism: Chlamydia trachomatis RC-L2(s)/46 (Prokaryotes > Bacteria > Chlamydiota > Chlamydia)
Genes are placed on KEGG's reference pathway by orthology. The organism may not use every step.

## Reactions
* Acetyl-CoA => Malonyl-CoA. ATP + Acetyl-CoA + HCO3- <=> ADP + Orthophosphate + Malonyl-CoA (R00742, EC 6.4.1.2). Catalysed by acetyl-CoA carboxylase, biotin carboxylase subunit: CTRC46_00650; acetyl-CoA carboxylase carboxyl transferase subunit alpha: CTRC46_01365; acetyl-CoA carboxylase carboxyl transferase subunit beta: CTRC46_01510; acetyl-CoA carboxylase biotin carboxyl carrier protein: CTRC46_00645.
* Succinate <=> Fumarate. Quinone + Succinate <=> Hydroquinone + Fumarate (R02164, EC 1.3.5.1). Catalysed by succinate dehydrogenase flavoprotein subunit: sdhA (CTRC46_03115); succinate dehydrogenase iron-sulfur subunit: sdhB (CTRC46_03110); succinate dehydrogenase cytochrome b subunit: CTRC46_03120.
* Oxaloacetate => (S)-Malate. (S)-Malate + NAD+ <=> Oxaloacetate + NADH + H+ (R00342, EC 1.1.1.37). Catalysed by malate dehydrogenase: CTRC46_01965.
* Succinate => Succinyl-CoA. ATP + Succinate + CoA <=> ADP + Orthophosphate + Succinyl-CoA (R00405, EC 6.2.1.5). Catalysed by succinyl-CoA synthetase alpha subunit: CTRC46_04395; succinyl-CoA synthetase beta subunit: sucC (CTRC46_04390).
* 10-Formyltetrahydrofolate => 5,10-Methenyltetrahydrofolate. 5,10-Methenyltetrahydrofolate + H2O <=> 10-Formyltetrahydrofolate + H+ (R01655, EC 3.5.4.9). Catalysed by methylenetetrahydrofolate dehydrogenase (NADP+) / methenyltetrahydrofolate cyclohydrolase: CTRC46_00415.
* 5,10-Methenyltetrahydrofolate => 5,10-Methylenetetrahydrofolate. 5,10-Methylenetetrahydrofolate + NADP+ <=> 5,10-Methenyltetrahydrofolate + NADPH (R01220, EC 1.5.1.5). Catalysed by methylenetetrahydrofolate dehydrogenase (NADP+) / methenyltetrahydrofolate cyclohydrolase: CTRC46_00415.

The pathway described above: Carbon fixation pathways in prokaryotes - Chlamydia trachomatis RC-L2(s)/46
KEGG pathway ctry00720
Class: Metabolism > Energy metabolism
